Biosynthesis of various plant secondary metabolites - Bifidobacterium animalis subsp. lactis Bl12
KEGG pathway bani00999
Organism: Bifidobacterium animalis subsp. lactis Bl12 (Prokaryotes > Bacteria > Actinomycetota > Bifidobacterium)
Genes are placed on KEGG's reference pathway by orthology. The organism may not use every step.
Class: Metabolism > Biosynthesis of other secondary metabolites

## Reactions
- L-Methionine => S-Adenosyl-L-methionine. Orthophosphate + Diphosphate + S-Adenosyl-L-methionine <=> ATP + L-Methionine + H2O (R00177, EC 2.5.1.6). Catalysed by S-adenosylmethionine synthetase: metK (BL12_03160).
- cis-beta-D-Glucosyl-2-hydroxycinnamate => cis-2-Hydroxycinnamate. cis-beta-D-Glucosyl-2-hydroxycinnamate + H2O <=> cis-2-Hydroxycinnamate + D-Glucose (R04998, EC 3.2.1.21). Catalysed by beta-glucosidase: BL12_00235, BL12_07720; beta-glucosidase: BL12_00760.
